# Cardiolipin Biosynthesis CL(8:0/10:0/i-14:0/16:0) (SMP0306603)

Organism: Mus musculus
Category: Metabolite Pathway / Metabolic

## Summary
Cardiolipin (CL) is an important component of the inner mitochondrial membrane where it constitutes about 20% of the total lipid composition. It is essential for the optimal function of numerous enzymes that are involved in mitochondrial energy metabolism (Wikipedia). Cardiolipin biosynthesis occurs mainly in the mitochondria, but there also exists an alternative synthesis route for CDP-diacylglycerol that takes place in the endoplasmic reticulum. This second route may supplement this pathway. All membrane-localized enzymes are coloured dark green in the image. First, dihydroxyacetone phosphate (or glycerone phosphate) from glycolysis is used by the cytosolic enzyme glycerol-3-phosphate dehydrogenase [NAD(+)] to synthesize sn-glycerol 3-phosphate. Second, the mitochondrial outer membrane enzyme glycerol-3-phosphate acyltransferase esterifies an acyl-group to the sn-1 position of sn-glycerol 3-phosphate to form 1-acyl-sn-glycerol 3-phosphate (lysophosphatidic acid or LPA). Third, the enzyme 1-acyl-sn-glycerol-3-phosphate acyltransferase converts LPA into phosphatidic acid (PA or 1,2-diacyl-sn-glycerol 3-phosphate) by esterifying an acyl-group to the sn-2 position of the glycerol backbone. PA is then transferred to the inner mitochondrial membrane to continue cardiolipin synthesis. Fourth, magnesium-dependent phosphatidate cytidylyltransferase catalyzes the conversion of PA into CDP-diacylglycerol. Fifth, CDP-diacylglycerol--glycerol-3-phosphate 3-phosphatidyltransferase synthesizes phosphatidylglycerophosphate (PGP). Sixth, phosphatidylglycerophosphatase and protein-tyrosine phosphatase dephosphorylates PGP to form phosphatidylglycerol (PG). Last, cardiolipin synthase catalyzes the synthesis of cardiolipin by transferring a phosphatidyl group from a second CDP-diacylglycerol to PG. It requires a divalent metal cation cofactor.

## Reactions among these elements
1. Dihydroxyacetone phosphate + NADH => Glycerol 3-phosphate + NAD; catalysed by Glycerol-3-phosphate dehydrogenase [NAD(+)], cytoplasmic (Gpd1)
2. Octanoyl-CoA + Glycerol 3-phosphate => Coenzyme A + LysoPA(8:0/0:0); catalysed by Glycerol-3-phosphate acyltransferase (Gpam)

## Proteins
Glycerol-3-phosphate dehydrogenase [NAD(+)], cytoplasmic (Gpd1, P13707); Glycerol-3-phosphate dehydrogenase [NAD(+)], cytoplasmic (Gpd1, Q5DTS5); 1-Acyl-sn-glycerol-3-phosphate acyltransferase epsilon (Agpat5, Q9D1E8); 1-acyl-sn-glycerol-3-phosphate acyltransferase epsilon (Agpat5, Q8CGN6); Phosphatidate cytidylyltransferase 2 (Cds2, Q99L43); Phosphatidate cytidylyltransferase 2 (Cds2, Q6NSU1); CDP-diacylglycerol--glycerol-3-phosphate 3-phosphatidyltransferase, mitochondrial (Pgs1, Q8BHF7); CDP-diacylglycerol--glycerol-3-phosphate 3-phosphatidyltransferase, mitochondrial (Pgs1, Q8R4R7); Phosphatidylglycerophosphatase and protein-tyrosine phosphatase 1 (Ptpmt1, Q66GT5); Phosphatidylglycerophosphatase and protein-tyrosine phosphatase 1 (Ptpmt1, Q9D622); Glycerol-3-phosphate acyltransferase; Cardiolipin synthase

## Genes in the diagram
Gpam, Crls1

## Metabolites
Coenzyme A; Cytidine monophosphate; Cytidine triphosphate; Decanoyl-CoA; Dihydroxyacetone phosphate; Glycerol 3-phosphate; Hydrogen Ion; LysoPA(8:0/0:0); NAD; NADH; Octanoyl-CoA; PA(8:0/10:0); PG(16:0/16:0); Phosphate; Pyrophosphate; Water

## References
PMID 3027100, PMID 3755721, PMID 3015943, PMID 1721057, PMID 16682971, PMID 16141072